A KEGG organism pathway
Organism: Helicobacter pylori oki673 (Prokaryotes > Bacteria > Campylobacterota > Helicobacter)
Genes are placed on KEGG's reference pathway by orthology. The organism may not use every step.
Only part of this genome's gene assignments is listed here.

## Reactions
* L-Seryl-tRNA(Sec) + Selenophosphoric acid => L-Selenocysteinyl-tRNA(Sec). L-Seryl-tRNA(Sec) + Selenophosphoric acid <=> L-Selenocysteinyl-tRNA(Sec) + Orthophosphate (R08219, EC 2.9.1.1). Catalysed by L-seryl-tRNA(Ser) seleniumtransferase: HPOKI673_07570.
* L-Selenocystathionine => Selenohomocysteine. L-Selenocystathionine + H2O <=> Selenohomocysteine + Ammonia + Pyruvate (R04941, EC 4.4.1.13). Catalysed by cysteine-S-conjugate beta-lyase: HPOKI673_00610.
* L-Selenomethionine => Selenomethionyl-tRNA(Met). ATP + L-Selenomethionine + tRNA(Met) <=> AMP + Diphosphate + Selenomethionyl-tRNA(Met) (R04773, EC 6.1.1.10). Catalysed by methionyl-tRNA synthetase: HPOKI673_05120.
* Selenite => Hydrogen selenide. Hydrogen selenide + 3 NADP+ + 3 H2O <=> Selenite + 3 NADPH + 5 H+ (R03596, EC 1.8.1.9). Catalysed by thioredoxin reductase (NADPH): HPOKI673_04195, HPOKI673_05795.
* Methylselenic acid => Methaneselenol. 2 NADPH + 2 H+ + Methylselenic acid <=> 2 NADP+ + 2 H2O + Methaneselenol (R09372, EC 1.8.1.9). Catalysed by thioredoxin reductase (NADPH): HPOKI673_04195, HPOKI673_05795.

The pathway described above: Selenocompound metabolism - Helicobacter pylori oki673
KEGG pathway hpyg00450
Class: Metabolism > Metabolism of other amino acids
